Nitrotoluene degradation in Campylobacter fetus subsp. testudinum
Subsystem of 1507806.50 (emmamglass/Bacterial_Pathogens_GENRE_Database), a genome-scale metabolic model of Campylobacter fetus subsp. testudinum. It holds 4 reactions and 7 genes.
The model file names no subsystems; reactions are grouped by the subsystem or pathway that their identifiers have in BiGG, VMH, KEGG or MetaCyc, so a group may be only a fragment of its pathway.
Gene identifiers with a prefix, such as srd:SD10_02380, appear to be sequence matches in KEGG and can belong to other species.

- Trinitrotoluene + 2 NADPH + 2 H+ ⇌ 4-Hydroxylamino-2,6-dinitrotoluene + H2O + 2 NADP in the cytosol. rxn07804 (EC 1.-.-.-), encoded by srd:SD10_02380 or mpl:Mpal_1679.
- 2 NADH + 2 H+ + Trinitrotoluene ⇌ H2O + 2 NAD + 4-Hydroxylamino-2,6-dinitrotoluene in the cytosol. rxn07807 (EC 1.-.-.-), encoded by srd:SD10_02380 or mpl:Mpal_1679.
- 2 NADH + 2 H+ + Trinitrotoluene ⇌ 2-Hydroxylamino-4,6-dinitrotoluene + H2O + 2 NAD in the cytosol. rxn07832 (EC 1.-.-.-), encoded by srd:SD10_02380 or mpl:Mpal_1679.
- 2,4-Diamino-6-nitrotoluene ⇌ 2,4-Diamino-6-hydroxylaminotoluene in the cytosol. rxn07824 (EC 1.12.99.6, 1.2.7.1, 1.2.99.2), encoded by dvm:DvMF_3187 or cni:Calni_0096 or mel:Metbo_0485 or dto:TOL2_C04240 or azr:CJ010_23900.

Genes: srd:SD10_02380, mpl:Mpal_1679, dvm:DvMF_3187, cni:Calni_0096, mel:Metbo_0485, dto:TOL2_C04240, azr:CJ010_23900